Lactobacillus parabuchneri strain FAM23279 (Tjmoutinho/Lactobacillus): Naphthalene degradation
Organism: Lentilactobacillus parabuchneri
7 reactions and 6 genes.
The model file names no subsystems; reactions are grouped by the subsystem or pathway that their identifiers have in BiGG, VMH, KEGG or MetaCyc, so a group may be only a fragment of its pathway.

1. rxn04723 (rxn04723_c), EC 1.2.1.-
   H2O + NAD + 3-Methylsalicylaldehyde <=> NADH + 2 H+ + 3-Methylsalicylate  (cytosol)
   Genes: 152331_._31_._peg_._1357

2. (2-naphthyl)methanol:NAD+ oxidoreductase (rxn04736_c), EC 1.1.1.1
   NAD + (2-Naphthyl)methanol <=> NADH + H+ + 2-Naphthaldehyde  (cytosol)
   Genes: 152331_._31_._peg_._1182 or 152331_._31_._peg_._141 or 152331_._31_._peg_._1554 or 152331_._31_._peg_._1943 or 152331_._31_._peg_._2072

3. rxn04737 (rxn04737_c), EC 1.2.1.-
   H2O + NAD + 2-Naphthaldehyde <=> NADH + 2 H+ + 2-Naphthoic acid  (cytosol)
   Genes: 152331_._31_._peg_._1357

4. salicylaldehyde:NAD+ oxidoreductase (rxn02107_c), EC 1.2.1.-, 1.2.1.65
   H2O + NAD + Salicylaldehyde <=> NADH + 2 H+ + SALC  (cytosol)
   Genes: 152331_._31_._peg_._1357

5. 1-hydroxymethylnaphthalene:NAD+ oxidoreductase (rxn04726_c), EC 1.1.1.1
   NAD + 1-Naphthalenemethanol <=> NADH + H+ + 1-Naphthaldehyde  (cytosol)
   Genes: 152331_._31_._peg_._1182 or 152331_._31_._peg_._141 or 152331_._31_._peg_._1554 or 152331_._31_._peg_._1943 or 152331_._31_._peg_._2072

6. rxn04727 (rxn04727_c), EC 1.2.1.-
   H2O + NAD + 1-Naphthaldehyde <=> NADH + 2 H+ + 1-Naphthoic acid  (cytosol)
   Genes: 152331_._31_._peg_._1357

7. rxn04744 (rxn04744_c), EC 1.2.1.-
   H2O + NAD + 4-Hydroxymethylsalicylaldehyde <=> NADH + 2 H+ + 4-Hydroxymethylsalicylate  (cytosol)
   Genes: 152331_._31_._peg_._1357

Genes: 152331_._31_._peg_._1357, 152331_._31_._peg_._1182, 152331_._31_._peg_._141, 152331_._31_._peg_._1554, 152331_._31_._peg_._1943, 152331_._31_._peg_._2072